One subsystem of Gut microbiome atlas model msp_0649, a genome-scale metabolic model of Acidaminococcus sp. Marseille-P4266 (metagenomic species pangenome msp_0649): 19 reactions.
The model file names no subsystems; reactions are grouped by the subsystem or pathway that their identifiers have in BiGG, VMH, KEGG or MetaCyc, so a group may be only a fragment of its pathway.

1. UDPglucose 4-epimerase, EC 5.1.3.2
   UDP-glucose <=> UDP-galactose  (cytosol)

2. UDP-D-galactopyranose furanomutase, EC 5.4.99.9
   UDP-galactose <=> UDP-D-galacto-1,4-furanose  (cytosol)

3. Galactosylglycerol galactohydrolase, EC 3.2.1.22
   H2O + Galactosylglycerol => Glycerol + Galactose  (cytosol)

4. D-Galactose:NAD+ 1-oxidoreductase, EC 1.1.1.21
   NADH + H+ + Galactose <=> NAD + Dulcose  (cytosol)

5. D-Galactose:NADP+ 1-oxidoreductase, EC 1.1.1.21
   NADPH + H+ + Galactose <=> NADP + Dulcose  (cytosol)

6. 1-alpha-D-Galactosyl-myo-inositol galactohydrolase, EC 3.2.1.22
   H2O + Galactinol => Galactose + L-Inositol  (cytosol)

7. Epimelibiose galactohydrolase, EC 3.2.1.22
   H2O + Epimelibiose => Galactose + D-Mannose  (cytosol)

8. Melibiitol galactohydrolase, EC 3.2.1.22
   H2O + Melibiitol => Galactose + Sorbitol  (cytosol)

9. ATP:D-tagatose-6-phosphate 1-phosphotransferase, EC 2.7.1.11, 2.7.1.144, 2.7.1.145, 2.7.1.56
   ATP + D-Tagatose 6-phosphate => ADP + D-Tagatose 1,6-biphosphate  (cytosol)

10. ITP:D-Tagatose 6-phosphate 1-phosphotransferase, EC 2.7.1.11
   ITP + D-Tagatose 6-phosphate <=> IDP + D-Tagatose 1,6-biphosphate  (cytosol)

11. CTP:D-Tagatose 6-phosphate 1-phosphotransferase, EC 2.7.1.11
   CTP + D-Tagatose 6-phosphate => CDP + D-Tagatose 1,6-biphosphate  (cytosol)

12. UTP:D-Tagatose 6-phosphate 1-phosphotransferase, EC 2.7.1.11
   UTP + D-Tagatose 6-phosphate => UDP + D-Tagatose 1,6-biphosphate  (cytosol)

13. a-galactosidase (stachyose), EC 3.2.1.22
   H2O + Stachyose => Galactose + Melitose  (cytosol)

14. Raffinose galactohydrolase, EC 3.2.1.22
   H2O + Melitose => Sucrose + Galactose  (cytosol)

15. alpha-D-Glucoside glucohydrolase, EC 3.2.1.20, 3.2.1.26, 3.2.1.48
   H2O + Sucrose => D-Glucose + D-Fructose  (cytosol)

16. Raffinose fructohydrolase, EC 3.2.1.26
   H2O + Melitose => D-Fructose + Melibiose  (cytosol)

17. alpha-D-Glucoside glucohydrolase, EC 3.2.1.20, 3.2.1.22
   H2O + Melibiose => D-Glucose + Galactose  (cytosol)

18. Stachyose fructohydrolase, EC 3.2.1.26
   H2O + Stachyose => D-Fructose + Manninotriose  (cytosol)

19. rxn03838, EC 3.2.1.22
   H2O + Manninotriose => Galactose + Melibiose  (cytosol)

Subsystem: Galactose metabolism